# Biosynthesis of cofactors - Enterococcus dispar
KEGG pathway eds01240
Organism: Enterococcus dispar (Prokaryotes > Bacteria > Bacilli > Enterococcus)
The steps and any description are KEGG's general ones. This genome's genes are matched to them by orthology.
Class: Pathway map

Pyrimidine ribonucleotide biosynthesis, UMP => UDP/UTP,CDP/CTP (module M00052, complete in this genome):
(1) UMP <=> UDP. ATP + UMP <=> ADP + UDP (R00158, EC 2.7.4.22). Catalysed by uridylate kinase: pyrH (PML78_02270).
(2) UDP <=> UTP. ATP + UDP <=> ADP + UTP (R00156, EC 2.7.4.6). Catalysed by nucleoside-diphosphate kinase: ndk (PML78_03140).
(3) UTP => CTP. ATP + UTP + Ammonia <=> ADP + Orthophosphate + CTP (R00571, EC 6.3.4.2). Catalysed by CTP synthase: PML78_04340. Alternatively: ATP + UTP + L-Glutamine + H2O <=> ADP + Orthophosphate + CTP + L-Glutamate (R00573, EC 6.3.4.2). Catalysed by CTP synthase: PML78_04340.
(4) CTP <=> CDP. ATP + CDP <=> ADP + CTP (R00570, EC 2.7.4.6). Catalysed by nucleoside-diphosphate kinase: ndk.

Coenzyme A biosynthesis, pantothenate => CoA (module M00120, complete in this genome):
(1) Pantothenate => D-4'-Phosphopantothenate. ATP + Pantothenate <=> ADP + D-4'-Phosphopantothenate (R03018, EC 2.7.1.33). Catalysed by type I pantothenate kinase: coaA (PML78_08960).
(2) D-4'-Phosphopantothenate => (R)-4'-Phosphopantothenoyl-L-cysteine. CTP + D-4'-Phosphopantothenate + L-Cysteine <=> CMP + Diphosphate + (R)-4'-Phosphopantothenoyl-L-cysteine (R04231, EC 6.3.2.5). Catalysed by phosphopantothenate---cysteine ligase (CTP): coaB (PML78_11240).
(3) (R)-4'-Phosphopantothenoyl-L-cysteine => Pantetheine 4'-phosphate. (R)-4'-Phosphopantothenoyl-L-cysteine <=> Pantetheine 4'-phosphate + CO2 (R03269, EC 4.1.1.36). Catalysed by phosphopantothenoylcysteine decarboxylase: coaC (PML78_11235).
(4) Pantetheine 4'-phosphate => Dephospho-CoA. ATP + Pantetheine 4'-phosphate <=> Diphosphate + Dephospho-CoA (R03035, EC 2.7.7.3). Catalysed by pantetheine-phosphate adenylyltransferase: coaD (PML78_00150).
(5) Dephospho-CoA => CoA. ATP + Dephospho-CoA <=> ADP + CoA (R00130, EC 2.7.1.24). Catalysed by dephospho-CoA kinase: coaE (PML78_00225).

Adenine ribonucleotide biosynthesis, IMP => ADP,ATP (module M00049, complete in this genome):
(1) IMP => N6-(1,2-Dicarboxyethyl)-AMP. GTP + IMP + L-Aspartate <=> GDP + Orthophosphate + N6-(1,2-Dicarboxyethyl)-AMP (R01135, EC 6.3.4.4). Catalysed by adenylosuccinate synthase: PML78_07300.
(2) N6-(1,2-Dicarboxyethyl)-AMP => AMP. N6-(1,2-Dicarboxyethyl)-AMP <=> Fumarate + AMP (R01083, EC 4.3.2.2). Catalysed by adenylosuccinate lyase: PML78_07795, purB (PML78_13205).
(3) AMP => ADP. ATP + AMP <=> 2 ADP (R00127, EC 2.7.4.3). Catalysed by adenylate kinase: PML78_09235.
(4) ADP => ATP. ATP + NDP <=> ADP + Nucleoside triphosphate (R00331, EC 2.7.4.6). Catalysed by nucleoside-diphosphate kinase: ndk.

C1-unit interconversion, prokaryotes (module M00140, complete in this genome):
(1) Tetrahydrofolate => 5,10-Methylenetetrahydrofolate. 5,10-Methylenetetrahydrofolate + Glycine + H2O <=> Tetrahydrofolate + L-Serine (R00945, EC 2.1.2.1). Catalysed by glycine hydroxymethyltransferase: PML78_05430.
(2) 5,10-Methylenetetrahydrofolate <=> 5,10-Methenyltetrahydrofolate. 5,10-Methylenetetrahydrofolate + NADP+ <=> 5,10-Methenyltetrahydrofolate + NADPH (R01220, EC 1.5.1.5). Catalysed by methylenetetrahydrofolate dehydrogenase (NADP+) / methenyltetrahydrofolate cyclohydrolase: PML78_03520.
(3) 5,10-Methenyltetrahydrofolate <=> 10-Formyltetrahydrofolate. 5,10-Methenyltetrahydrofolate + H2O <=> 10-Formyltetrahydrofolate + H+ (R01655, EC 3.5.4.9). Catalysed by methylenetetrahydrofolate dehydrogenase (NADP+) / methenyltetrahydrofolate cyclohydrolase: PML78_03520.
(4) 10-Formyltetrahydrofolate => Tetrahydrofolate. Tetrahydrofolate + Formate + ATP <=> ADP + Orthophosphate + 10-Formyltetrahydrofolate (R00943, EC 6.3.4.3). Catalysed by formate--tetrahydrofolate ligase: PML78_03020.

Pimeloyl-ACP biosynthesis, BioC-BioH pathway, malonyl-ACP => pimeloyl-ACP (module M00572, partly present):
(1) Malonyl-[acyl-carrier protein] => Malonyl-[acp] methyl ester. Reaction R09543. No gene is listed for this step.
(2) Malonyl-[acp] methyl ester => 3-Ketoglutaryl-[acp] methyl ester. Malonyl-[acp] methyl ester + Malonyl-[acyl-carrier protein] <=> 3-Ketoglutaryl-[acp] methyl ester + CO2 + Acyl-carrier protein (R10115, EC 2.3.1.179). Catalysed by 3-oxoacyl-[acyl-carrier-protein] synthase II: fabF (PML78_02075).
(3) 3-Ketoglutaryl-[acp] methyl ester => 3-Hydroxyglutaryl-[acp] methyl ester. 3-Ketoglutaryl-[acp] methyl ester + NADPH + H+ <=> 3-Hydroxyglutaryl-[acp] methyl ester + NADP+ (R10116, EC 1.1.1.100). Catalysed by 3-oxoacyl-[acyl-carrier protein] reductase: fabG (PML78_02080), PML78_05105, PML78_06565, PML78_07010.
(4) 3-Hydroxyglutaryl-[acp] methyl ester => Enoylglutaryl-[acp] methyl ester. 3-Hydroxyglutaryl-[acp] methyl ester <=> Enoylglutaryl-[acp] methyl ester + H2O (R10117, EC 4.2.1.59). Catalysed by 3-hydroxyacyl-[acyl-carrier-protein] dehydratase: PML78_00635, fabZ (PML78_02065).
(5) Enoylglutaryl-[acp] methyl ester => Glutaryl-[acp] methyl ester. Enoylglutaryl-[acp] methyl ester + NADPH + H+ <=> Glutaryl-[acp] methyl ester + NADP+ (R10118, EC 1.3.1.10). Catalysed by enoyl-[acyl-carrier protein] reductase I: fabI (PML78_00630).
(6) Glutaryl-[acp] methyl ester => 3-Ketopimeloyl-[acp] methyl ester. Glutaryl-[acp] methyl ester + Malonyl-[acyl-carrier protein] <=> 3-Ketopimeloyl-[acp] methyl ester + CO2 + Acyl-carrier protein (R10119, EC 2.3.1.179). Catalysed by 3-oxoacyl-[acyl-carrier-protein] synthase II: fabF.
(7) 3-Ketopimeloyl-[acp] methyl ester => 3-Hydroxypimeloyl-[acp] methyl ester. 3-Ketopimeloyl-[acp] methyl ester + NADPH + H+ <=> 3-Hydroxypimeloyl-[acp] methyl ester + NADP+ (R10120, EC 1.1.1.100). Catalysed by 3-oxoacyl-[acyl-carrier protein] reductase: fabG, PML78_05105, PML78_06565, PML78_07010.
(8) 3-Hydroxypimeloyl-[acp] methyl ester => Enoylpimeloyl-[acp] methyl ester. 3-Hydroxypimeloyl-[acp] methyl ester <=> Enoylpimeloyl-[acp] methyl ester + H2O (R10121, EC 4.2.1.59). Catalysed by 3-hydroxyacyl-[acyl-carrier-protein] dehydratase: PML78_00635, fabZ.
(9) Enoylpimeloyl-[acp] methyl ester => Pimeloyl-[acyl-carrier protein] methyl ester. Enoylpimeloyl-[acp] methyl ester + NADPH + H+ <=> Pimeloyl-[acyl-carrier protein] methyl ester + NADP+ (R10122, EC 1.3.1.10). Catalysed by enoyl-[acyl-carrier protein] reductase I: fabI.
(10) Pimeloyl-[acyl-carrier protein] methyl ester => Pimeloyl-[acyl-carrier protein]. Reaction R09725. No gene is listed for this step.

De novo pyrimidine biosynthesis, glutamine (+ PRPP) => UMP (module M00051, partly present):
(1) L-Glutamine => Carbamoyl phosphate. 2 ATP + L-Glutamine + HCO3- + H2O <=> 2 ADP + Orthophosphate + L-Glutamate + Carbamoyl phosphate (R00575, EC 6.3.5.5). Catalysed by carbamoyl-phosphate synthase large subunit: carB (PML78_01155); carbamoyl-phosphate synthase small subunit: PML78_01150.
(2) Carbamoyl phosphate => N-Carbamoyl-L-aspartate. Carbamoyl phosphate + L-Aspartate <=> Orthophosphate + N-Carbamoyl-L-aspartate (R01397, EC 2.1.3.2). Catalysed by aspartate carbamoyltransferase catalytic subunit: PML78_01140.
(3) N-Carbamoyl-L-aspartate => (S)-Dihydroorotate. (S)-Dihydroorotate + H2O <=> N-Carbamoyl-L-aspartate (R01993, EC 3.5.2.3). Catalysed by dihydroorotase: PML78_01145.
(4) (S)-Dihydroorotate => Orotate. (S)-Dihydroorotate + Fumarate <=> Orotate + Succinate (R01867, EC 1.3.98.1). Catalysed by dihydroorotate dehydrogenase (fumarate): PML78_01625. Alternatively: (S)-Dihydroorotate + NAD+ <=> Orotate + H+ + NADH (R01869, EC 1.3.1.14). Catalysed by dihydroorotate dehydrogenase electron transfer subunit: PML78_01160; dihydroorotate dehydrogenase (NAD+) catalytic subunit: PML78_01165.
(5) Orotate + 5-Phospho-alpha-D-ribose 1-diphosphate => Orotidine 5'-phosphate. Orotidine 5'-phosphate + Diphosphate <=> Orotate + 5-Phospho-alpha-D-ribose 1-diphosphate (R01870, EC 2.4.2.10). Catalysed by orotate phosphoribosyltransferase: pyrE (PML78_01175).
(6) Orotidine 5'-phosphate => UMP. Orotidine 5'-phosphate <=> UMP + CO2 (R00965, EC 4.1.1.23). Catalysed by orotidine-5'-phosphate decarboxylase: pyrF (PML78_01170).

Further reactions:
- L-Glutamate => L-Glutamyl-tRNA(Glu). tRNA(Glu) + L-Glutamate + ATP <=> L-Glutamyl-tRNA(Glu) + Diphosphate + AMP (R05578, EC 6.1.1.24). Catalysed by nondiscriminating glutamyl-tRNA synthetase: gltX (PML78_07070).
- Coproporphyrinogen III => Protoporphyrinogen IX. Coproporphyrinogen III + 2 S-Adenosyl-L-methionine <=> Protoporphyrinogen IX + 2 CO2 + 2 L-Methionine + 2 5'-Deoxyadenosine (R06895, EC 1.3.98.3). Catalysed by oxygen-independent coproporphyrinogen III oxidase: hemW (PML78_00695).
- Protoporphyrinogen IX => Protoporphyrin. Protoporphyrinogen IX + 3 Quinone <=> Protoporphyrin + 3 Hydroquinone (R09489, EC 1.3.5.3). Catalysed by menaquinone-dependent protoporphyrinogen oxidase: PML78_05310.
- 5-Amino-6-(5'-phospho-D-ribitylamino)uracil => 5-Amino-6-(1-D-ribitylamino)uracil. 5-Amino-6-(5'-phospho-D-ribitylamino)uracil + H2O <=> 5-Amino-6-(1-D-ribitylamino)uracil + Orthophosphate (R07280, EC 3.1.3.104). Catalysed by 5-amino-6-(5-phospho-D-ribitylamino)uracil phosphatase: PML78_12735.
- Riboflavin => FMN. ATP + Riboflavin <=> ADP + FMN (R00549, EC 2.7.1.26). Catalysed by riboflavin kinase / FMN adenylyltransferase: ribF (PML78_01805).
- FMN => FAD. ATP + FMN <=> Diphosphate + FAD (R00161, EC 2.7.7.2). Catalysed by riboflavin kinase / FMN adenylyltransferase: ribF.
- Adenylyl-[sulfur-carrier protein] => Thiocarboxy-[sulfur-carrier protein]. [Enzyme]-S-sulfanylcysteine + Adenylyl-[sulfur-carrier protein] + Reduced acceptor <=> AMP + Thiocarboxy-[sulfur-carrier protein] + [Enzyme]-cysteine + Acceptor (R07461, EC 2.8.1.4). Catalysed by tRNA uracil 4-sulfurtransferase: thiI (PML78_04485).
- 4-Amino-2-methyl-5-(phosphooxymethyl)pyrimidine => 4-Amino-5-hydroxymethyl-2-methylpyrimidine diphosphate. ATP + 4-Amino-2-methyl-5-(phosphooxymethyl)pyrimidine <=> ADP + 4-Amino-5-hydroxymethyl-2-methylpyrimidine diphosphate (R04509, EC 2.7.4.7). Catalysed by hydroxymethylpyrimidine/phosphomethylpyrimidine kinase: thiD (PML78_00930).
- 1,4-Dihydroxy-2-naphthoate + all-trans-Polyprenyl diphosphate => Demethylmenaquinol. all-trans-Polyprenyl diphosphate + 1,4-Dihydroxy-2-naphthoate <=> Demethylmenaquinol + Diphosphate + CO2 (R10757, EC 2.5.1.74). Catalysed by 1,4-dihydroxy-2-naphthoate polyprenyltransferase: PML78_08460.
- Nicotinate D-ribonucleotide => Deamino-NAD+. ATP + Nicotinate D-ribonucleotide <=> Diphosphate + Deamino-NAD+ (R03005, EC 2.7.7.18). Catalysed by nicotinate-nucleotide adenylyltransferase: PML78_01930.
- Deamino-NAD+ => NAD+. ATP + Deamino-NAD+ + Ammonia <=> AMP + Diphosphate + NAD+ (R00189, EC 6.3.1.5). Catalysed by NAD+ synthase: nadE (PML78_11135).
- D-Fructose 6-phosphate => D-Mannose 6-phosphate. D-Mannose 6-phosphate <=> D-Fructose 6-phosphate (R00772, EC 5.3.1.8). Catalysed by mannose-6-phosphate isomerase: manA (PML78_05545).
- Dihydropteroate => Dihydrofolate. ATP + Dihydropteroate + L-Glutamate <=> ADP + Orthophosphate + Dihydrofolate (R02237, EC 6.3.2.12, 6.3.2.17). Catalysed by dihydrofolate synthase / folylpolyglutamate synthase: PML78_04460.
- Dihydrofolate <=> Tetrahydrofolate. Tetrahydrofolate + NAD+ <=> Dihydrofolate + NADH + H+ (R00936, EC 1.5.1.3). Catalysed by dihydrofolate reductase: PML78_02695.
- Dihydrofolate <=> Tetrahydrofolate. Tetrahydrofolate + NADP+ <=> Dihydrofolate + NADPH + H+ (R00939, EC 1.5.1.3). Catalysed by dihydrofolate reductase: PML78_02695.
- D-Glucose 1-phosphate => UDP-glucose. UTP + D-Glucose 1-phosphate <=> Diphosphate + UDP-glucose (R00289, EC 2.7.7.9). Catalysed by UTP--glucose-1-phosphate uridylyltransferase: galU (PML78_03180).
- 2-Oxo-3-hydroxy-4-phosphobutanoate <=> O-Phospho-4-hydroxy-L-threonine. O-Phospho-4-hydroxy-L-threonine + 2-Oxoglutarate <=> 2-Oxo-3-hydroxy-4-phosphobutanoate + L-Glutamate (R05085, EC 2.6.1.52). Catalysed by phosphoserine aminotransferase: serC (PML78_05055).
- Thiamine => Thiamin diphosphate. ATP + Thiamine <=> AMP + Thiamin diphosphate (R00619, EC 2.7.6.2). Catalysed by thiamine pyrophosphokinase: PML78_06590.
- L-Valine <=> 3-Methyl-2-oxobutanoic acid. L-Valine + 2-Oxoglutarate <=> 3-Methyl-2-oxobutanoic acid + L-Glutamate (R01214, EC 2.6.1.42). Catalysed by branched-chain amino acid aminotransferase: PML78_11795.
- 3-Aminopropanal => beta-Alanine. 3-Aminopropanal + NAD+ + H2O <=> beta-Alanine + NADH + H+ (R00904, EC 1.2.1.3). Catalysed by aldehyde dehydrogenase (NAD+): PML78_08700.
- Dihydrolipoylprotein => Enzyme N6-(dihydrolipoyl)lysine. Dihydrolipoylprotein + Lipoyl-carrier protein E2 <=> Glycine cleavage system H + Enzyme N6-(dihydrolipoyl)lysine (R12432, EC 2.3.1.204). Catalysed by lipoyl-[GcvH]:protein N-lipoyltransferase: PML78_11685.
- Phylloquinone => Phylloquinol. Phylloquinone + NADH + H+ <=> Phylloquinol + NAD+ (R03816, EC 1.6.5.2). Catalysed by NAD(P)H dehydrogenase (quinone): PML78_08395.
- Menaquinone => Menaquinol. Menaquinone + H+ + NADH <=> Menaquinol + NAD+ (R02964, EC 1.6.5.2). Catalysed by NAD(P)H dehydrogenase (quinone): PML78_08395.
- NAD+ => NADP+. ATP + NAD+ <=> ADP + NADP+ (R00104, EC 2.7.1.23). Catalysed by NAD+ kinase: PML78_10795.
- Dihydrofolate <=> Folate. Dihydrofolate + NAD+ <=> Folate + NADH + H+ (R02235, EC 1.5.1.3). Catalysed by dihydrofolate reductase: PML78_02695.
- Folate => Tetrahydrofolate. Tetrahydrofolate + 2 NAD+ <=> Folate + 2 NADH + 2 H+ (R00937, EC 1.5.1.3). Catalysed by dihydrofolate reductase: PML78_02695.
- Tetrahydrofolate <=> THF-L-glutamate. ATP + Tetrahydrofolate + L-Glutamate <=> ADP + Orthophosphate + THF-L-glutamate (R00942, EC 6.3.2.17). Catalysed by dihydrofolate synthase / folylpolyglutamate synthase: PML78_04460.
- Folate => Tetrahydrofolate. Tetrahydrofolate + 2 NADP+ <=> Folate + 2 NADPH + 2 H+ (R00940, EC 1.5.1.3). Catalysed by dihydrofolate reductase: PML78_02695.
- Dihydrofolate <=> Folate. Dihydrofolate + NADP+ <=> Folate + NADPH + H+ (R02236, EC 1.5.1.3). Catalysed by dihydrofolate reductase: PML78_02695.
- 4-Amino-5-hydroxymethyl-2-methylpyrimidine => 4-Amino-2-methyl-5-(phosphooxymethyl)pyrimidine. ATP + 4-Amino-5-hydroxymethyl-2-methylpyrimidine <=> ADP + 4-Amino-2-methyl-5-(phosphooxymethyl)pyrimidine (R03471, EC 2.7.1.49). Catalysed by hydroxymethylpyrimidine/phosphomethylpyrimidine kinase: thiD.
- Enzyme N6-(dihydrolipoyl)lysine <=> Enzyme N6-(lipoyl)lysine. Enzyme N6-(dihydrolipoyl)lysine + NAD+ <=> Enzyme N6-(lipoyl)lysine + NADH + H+ (R07618, EC 1.8.1.4). Catalysed by dihydrolipoyl dehydrogenase: lpdA (PML78_00095).
- Pyridoxal <=> Pyridoxal phosphate. ATP + Pyridoxal <=> ADP + Pyridoxal phosphate (R00174, EC 2.7.1.35). Catalysed by pyridoxine kinase: PML78_01390, thiD (PML78_09095).
- L-Methionine => S-Adenosyl-L-methionine. Orthophosphate + Diphosphate + S-Adenosyl-L-methionine <=> ATP + L-Methionine + H2O (R00177, EC 2.5.1.6). Catalysed by S-adenosylmethionine synthetase: metK (PML78_06320).
- Nicotinate => Nicotinate D-ribonucleotide. Nicotinate D-ribonucleotide + Diphosphate + ADP + Orthophosphate <=> Nicotinate + 5-Phospho-alpha-D-ribose 1-diphosphate + ATP + H2O + H+ (R01724, EC 6.3.4.21). Catalysed by nicotinate phosphoribosyltransferase: PML78_11130.
- Pyridoxine <=> Pyridoxine phosphate. ATP + Pyridoxine <=> ADP + Pyridoxine phosphate (R01909, EC 2.7.1.35). Catalysed by pyridoxine kinase: PML78_01390, thiD.
- L-Cysteine => [Enzyme]-S-sulfanylcysteine. [Enzyme]-cysteine + L-Cysteine <=> [Enzyme]-S-sulfanylcysteine + L-Alanine (R07460, EC 2.8.1.7). Catalysed by cysteine desulfurase: PML78_04490, PML78_05820.
- Octanoic acid => [Lipoyl-carrier protein E2]-N6-octanoyl-L-lysine. ATP + Octanoic acid + Lipoyl-carrier protein E2 <=> [Lipoyl-carrier protein E2]-N6-octanoyl-L-lysine + AMP + Diphosphate (R12429, EC 6.3.1.20). Catalysed by lipoate---protein ligase: PML78_03705.
- 7,8-Dihydrobiopterin => Tetrahydrobiopterin. Tetrahydrobiopterin + NADP+ <=> 7,8-Dihydrobiopterin + NADPH + H+ (R11765, EC 1.5.1.3). Catalysed by dihydrofolate reductase: PML78_02695.
- THF-polyglutamate <=> THF-polyglutamate. ATP + THF-polyglutamate(n) + L-Glutamate <=> ADP + Orthophosphate + THF-polyglutamate(n+1) (R04241, EC 6.3.2.17). Catalysed by dihydrofolate synthase / folylpolyglutamate synthase: PML78_04460.

Modules complete in this genome:
- Adenine ribonucleotide biosynthesis, IMP => ADP,ATP (M00049)
- Pyrimidine ribonucleotide biosynthesis, UMP => UDP/UTP,CDP/CTP (M00052)
- C1-unit interconversion, prokaryotes (M00140)
- Coenzyme A biosynthesis, pantothenate => CoA (M00120)
